Butanoate metabolism in Helicobacter pylori Aklavik86
Subsystem of Path2Models BMID000000142440, a genome-scale metabolic model of Helicobacter pylori Aklavik86. It holds 5 reactions and 10 genes.
The model assigns no subsystems; reactions are grouped by the KEGG pathway of their KEGG reaction, so a group may be only a fragment of its pathway. Arrows are two-way because the pipeline did not curate directions.

reaction | equation | compartment | EC | gene rule | PMID
succinyl-CoA:acetoacetate CoA-transferase | acetoacetate + succinyl-CoA(5-) <-> acetoacetyl-CoA(4-) + succinate(2-) | intracellular | 2.8.3.5 | HPAKL86_03640 or HPAKL86_03645 | -
Acetyl-CoA:acetyl-CoA C-acetyltransferase | CoA + acetoacetyl-CoA(4-) <-> 2 acetyl-CoA(4-) | intracellular | 2.3.1.16, 2.3.1.9 | HPAKL86_03635 | -
pyruvate:ferredoxin 2-oxidoreductase (CoA-acetylating) | H(+) + CO(2) + reduced ferredoxin + acetyl-CoA(4-) <-> CoA + oxidized ferredoxin + pyruvate | intracellular | 1.2.7.-, 1.2.7.1 | HPAKL86_05760 or HPAKL86_05765 or HPAKL86_05770 or HPAKL86_05775 | -
Acetyl-CoA:formate C-acetyltransferase | CoA + pyruvate <-> acetyl-CoA(4-) + formate | intracellular | 1.97.1.4, 2.3.1.54 | HPAKL86_05760 or HPAKL86_05765 or HPAKL86_05770 or HPAKL86_05775 | -
Succinate:ubiquinone oxidoreductase | succinate(2-) + Ubiquinone <-> Ubiquinol + fumarate(2-) | intracellular | 1.3.5.1 | HPAKL86_06025 or HPAKL86_06030 or HPAKL86_06035 | -

Genes: HPAKL86_05760, HPAKL86_05765, HPAKL86_05770, HPAKL86_05775, HPAKL86_03635, HPAKL86_03640, HPAKL86_03645, HPAKL86_06025, HPAKL86_06030, HPAKL86_06035